Riboflavin metabolism in Segatella oris
Subsystem of 28135.5 (emmamglass/ProbioticsAndWomensHealth), a genome-scale metabolic model of Segatella oris. It holds 10 reactions and 12 genes.
The model file names no subsystems; reactions are grouped by the subsystem or pathway that their identifiers have in BiGG, VMH, KEGG or MetaCyc, so a group may be only a fragment of its pathway.
The model names genes by KEGG entries, such as baco:OXB_1790. These are probably homologs, not this organism's own genes.

reaction | equation | compartment | EC | gene rule | PMID
5-amino-6-(5-phosphoribitylamino)uracil phosphatase | 5-Amino-6--5-phosphoribitylaminouracil + H2O => 4--1-D-Ribitylamino-5-aminouracil + Phosphate | cytosol | 3.1.3.-, 3.1.3.104 | baco:OXB_1790 or pchi:PC41400_25605 or pdt:Prede_1689 or pru:PRU_0967 or erm:EYR00_04730 | -
5-amino-6-(D-ribitylamino)uracil butanedionetransferase | 3-4-dihydroxy-2-butanone4-phosphate + 4--1-D-Ribitylamino-5-aminouracil => 2 H2O + Phosphate + H+ + 6-7-Dimethyl-8--1-D-ribityllumazine | cytosol | 2.5.1.78 | poc:NCTC13071_02034 | -
6,7-Dimethyl-8-(1-D-ribityl)lumazine:6,7-dimethyl-8-(1-D-ribityl) | 2 6-7-Dimethyl-8--1-D-ribityllumazine + H+ => Riboflavin + 4--1-D-Ribitylamino-5-aminouracil | cytosol | 2.5.1.9 | poc:NCTC13071_01857 | -
ATP:riboflavin 5'-phosphotransferase | ATP + Riboflavin <=> ADP + FMN | cytosol | 2.7.1.26 | sbr:SY1_23010 or poc:NCTC13071_00419 | -
Fmn Hydrolase | H2O + FMN => Phosphate + H+ + Riboflavin | cytosol | 3.1.3.-, 3.1.3.102, 3.1.3.2 | pdt:Prede_1689 or erm:EYR00_04730 | -
ATP:FMN adenylyltransferase | ATP + FMN => PPi + FAD | cytosol | 2.7.7.2 | sbr:SY1_23010 or poc:NCTC13071_00419 | -
5-Amino-6-(5-Phosphoribitylamino)Uracil:Nadp+ 1'-Oxidoreductase | NADP + 5-Amino-6--5-phosphoribitylaminouracil <=> NADPH + H+ + 5-Amino-6--5-phosphoribosylaminouracil | cytosol | 1.1.1.193 | poc:NCTC13071_00584 or poc:NCTC13071_00721 | -
3,4-Dihydroxy-2-butanone 4-phosphate synthase | D-Ribulose5-phosphate => Formate + H+ + 3-4-dihydroxy-2-butanone4-phosphate | cytosol | 4.1.99.12 | poc:NCTC13071_02328 | -
GTP 7,8-8,9-dihydrolase (diphosphate-forming) | 3 H2O + GTP => PPi + Formate + 3 H+ + 2,5-Diamino-6-(5'-phosphoribosylamino)-4-pyrimidineone | cytosol | 3.5.4.25 | poc:NCTC13071_02328 | -
2,5-Diamino-6-hydroxy-4-(5-phosphoribosylamino)-pyrimidine 2-aminohydrolase | 2,5-Diamino-6-(5'-phosphoribosylamino)-4-pyrimidineone + H2O + H+ => 5-Amino-6--5-phosphoribosylaminouracil + NH3 | cytosol | 3.5.4.26 | poc:NCTC13071_00584 or poc:NCTC13071_00721 | -

Genes: baco:OXB_1790, pchi:PC41400_25605, pdt:Prede_1689, pru:PRU_0967, erm:EYR00_04730, poc:NCTC13071_00584, poc:NCTC13071_00721, poc:NCTC13071_01857, poc:NCTC13071_02034, poc:NCTC13071_02328, sbr:SY1_23010, poc:NCTC13071_00419